1544416.3 (emmamglass/ProbioticsAndWomensHealth): Fatty acid elongation
Organism: Corynebacterium oculi
14 reactions and 7 genes.
The model file names no subsystems; reactions are grouped by the subsystem or pathway that their identifiers have in BiGG, VMH, KEGG or MetaCyc, so a group may be only a fragment of its pathway.
Gene identifiers with a prefix, such as dex:HWD60_13890, appear to be sequence matches in KEGG and can belong to other species.

1. (3S)-3-Hydroxyacyl-CoA hydro-lyase, EC 4.2.1.-, 4.2.1.134, 4.2.1.17
   (S)-3-Hydroxyacyl-CoA <-> trans-2-Enoyl-CoA + H2O  (cytosol)
   Genes: dex:HWD60_13890

2. Acetyl-Coa C-Acyltransferase, Putative / 3-Ketoacyl-Coa Thiolase, Putative, EC 2.3.1.16, 2.3.1.9
   Acetyl-CoA + Butyryl-CoA <-> 3-Oxohexanoyl-CoA + CoA  (cytosol)
   Genes: cfk:CFRA_00740 or csan:E3227_06535

3. 3-Hydroxyacyl-Coa Dehydrogenase (C6:0), EC 1.1.1.211, 1.1.1.35
   NADH + H+ + 3-Oxohexanoyl-CoA <-> NAD + (S)-Hydroxyhexanoyl-CoA  (cytosol)
   Genes: csan:E3227_06540 or cbw:RR42_s3042

4. Enoyl-Coa Hydratase (C6:0), EC 4.2.1.-, 4.2.1.17, 4.2.1.74
   (S)-Hydroxyhexanoyl-CoA <-> (2E)-Hexenoyl-CoA + H2O  (cytosol)
   Genes: chn:A605_04550 or dex:HWD60_13890 or csan:E3227_00370

5. 3-Hydroxyacyl-Coa Dehydrogenase (C16:0), EC 1.1.1.211, 1.1.1.35
   3-Oxopalmitoyl-CoA + NADH + H+ <-> NAD + (S)-3-Hydroxyhexadecanoyl-CoA  (cytosol)
   Genes: csan:E3227_06540 or cbw:RR42_s3042

6. Enoyl-Coa Hydratase (C16:0), EC 4.2.1.17, 4.2.1.74
   (S)-3-Hydroxyhexadecanoyl-CoA <-> (2E)-Hexadecenoyl-CoA + H2O  (cytosol)
   Genes: chn:A605_04550 or dex:HWD60_13890 or csan:E3227_00370

7. 3-Hydroxyacyl-Coa Dehydrogenase (C8:0), EC 1.1.1.211, 1.1.1.35
   3-Oxooctanoyl-CoA + NADH + H+ <-> NAD + (S)-Hydroxyoctanoyl-CoA  (cytosol)
   Genes: csan:E3227_06540 or cbw:RR42_s3042

8. Enoyl-Coa Hydratase (C8:0), EC 4.2.1.17, 4.2.1.74
   (S)-Hydroxyoctanoyl-CoA <-> (2E)-Octenoyl-CoA + H2O  (cytosol)
   Genes: chn:A605_04550 or dex:HWD60_13890 or csan:E3227_00370

9. 3-Hydroxyacyl-Coa Dehydrogenase (C10:0), EC 1.1.1.211, 1.1.1.35
   3-Oxodecanoyl-CoA + NADH + H+ <-> NAD + (S)-Hydroxydecanoyl-CoA  (cytosol)
   Genes: csan:E3227_06540 or cbw:RR42_s3042

10. Enoyl-Coa Hydratase (C10:0), EC 4.2.1.17, 4.2.1.74
   (S)-Hydroxydecanoyl-CoA <-> (2E)-Decenoyl-CoA + H2O  (cytosol)
   Genes: chn:A605_04550 or dex:HWD60_13890 or csan:E3227_00370

11. 3-Hydroxyacyl-Coa Dehydrogenase (C12:0), EC 1.1.1.211, 1.1.1.35
   3-Oxododecanoyl-CoA + NADH + H+ <-> NAD + (S)-3-Hydroxydodecanoyl-CoA  (cytosol)
   Genes: csan:E3227_06540 or cbw:RR42_s3042

12. Enoyl-Coa Hydratase (C12:0), EC 4.2.1.17, 4.2.1.74
   (S)-3-Hydroxydodecanoyl-CoA <-> (2E)-Dodecenoyl-CoA + H2O  (cytosol)
   Genes: chn:A605_04550 or dex:HWD60_13890 or csan:E3227_00370

13. 3-Hydroxyacyl-Coa Dehydrogenase (C14:0), EC 1.1.1.211, 1.1.1.35
   3-Oxotetradecanoyl-CoA + NADH + H+ <-> NAD + (S)-3-Hydroxytetradecanoyl-CoA  (cytosol)
   Genes: csan:E3227_06540 or cbw:RR42_s3042

14. Enoyl-Coa Hydratase (C14:0), EC 4.2.1.17, 4.2.1.74
   (S)-3-Hydroxytetradecanoyl-CoA <-> (2E)-Tetradecenoyl-CoA + H2O  (cytosol)
   Genes: chn:A605_04550 or dex:HWD60_13890 or csan:E3227_00370

Genes: chn:A605_04550, dex:HWD60_13890, csan:E3227_00370, cfk:CFRA_00740, csan:E3227_06535, csan:E3227_06540, cbw:RR42_s3042